# Polyketide sugar unit biosynthesis - Hyphomicrobium denitrificans 1NES1
KEGG pathway hdt00523
Organism: Hyphomicrobium denitrificans 1NES1 (Prokaryotes > Bacteria > Alphaproteobacteria > Hyphomicrobium)
Derived from the reference map by orthology, which does not show that the pathway is active here.
Only part of this genome's gene assignments is listed here.
Class: Metabolism > Metabolism of terpenoids and polyketides

[dTDP-L-Rha biosynthesis, Glc-1P => dTDP-L-Rha (module M00793, partly present)]
Step 1: D-Glucose 1-phosphate => dTDP-glucose. dTTP + D-Glucose 1-phosphate <=> Diphosphate + dTDP-glucose (R02328, EC 2.7.7.24). Catalysed by glucose-1-phosphate thymidylyltransferase: HYPDE_25003.
Step 2: dTDP-glucose => dTDP-4-oxo-6-deoxy-D-glucose. dTDP-glucose <=> dTDP-4-oxo-6-deoxy-D-glucose + H2O (R06513, EC 4.2.1.46). Catalysed by dTDP-glucose 4,6-dehydratase: HYPDE_25008.
Step 3: dTDP-4-oxo-6-deoxy-D-glucose <=> dTDP-4-dehydro-beta-L-rhamnose (R06514, EC 5.1.3.13). Catalysed by dTDP-4-dehydrorhamnose 3,5-epimerase: HYPDE_25013, HYPDE_29608.
Step 4: dTDP-4-dehydro-beta-L-rhamnose => dTDP-L-rhamnose. Reaction R02777.
